GCF_002393265.1 (allons42/eBiota): Pyrimidine metabolism
Organism: an organism or community that the file does not name
4 reactions and 3 genes.
The model file names no subsystems; reactions are grouped by the subsystem or pathway that their identifiers have in BiGG, VMH, KEGG or MetaCyc, so a group may be only a fragment of its pathway.

1. DCMP deaminase, EC 3.5.4.12
   DCMP + H+ + H2O <-> DUMP + Ammonium  (cytosol)
   Genes: WP_096742626.1

2. Pyrimidine-nucleoside phosphorylase (cytosine), EC 2.4.2.2
   Cytosine + Alpha-D-Ribose 1-phosphate -> Cytidine + Phosphate  (cytosol)
   Genes: WP_034878152.1

3. ITP:cytidine 5'-phosphotransferase, EC 2.7.1.48
   Cytidine + ITP -> CMP + H+ + IDP  (cytosol)
   Genes: WP_005227927.1

4. Uridine kinase (ITP:Uridine), EC 2.7.1.48
   ITP + Uridine -> H+ + IDP + UMP  (cytosol)
   Genes: WP_005227927.1